AGORA2 Enterococcus faecalis str Symbioflor 1: Plant polysaccharide degradation
Organism: Enterococcus faecalis str Symbioflor 1
7 reactions and 7 genes.

- Apigenin 7-O-beta-D-glucoside + UDP-apiose <=> Apigenin 7-O-[beta-D-apiosyl-(1->2)-beta-D-glucoside] + H+ + UDP in the cytosol. UDP-apiose:apigenin 7-O-beta-D-glucoside 2-O-beta-D-apiofuranosyltransferase, encoded by EFS1_RS03730.
- L-arabinose + ATP <=> ADP + beta-L-Arabinose 1-phosphate in the cytosol. ATP:L-arabinose 1-phosphotransferase, encoded by WP_002364952.1 or EFS1_RS01715.
- Digalacturonate + H2O <=> 2 D-Galacturonate in the cytosol. Digalacturonate hydrolase, encoded by WP_002389254.1 or EFS1_RS06090.
- 2 H2O + Kestose (2 fru, 1 glc inulin-type fructo-oligosaccharide) => 2 D-Fructose + D-glucose in the extracellular space. Beta-2-1 fructan degradation, extracellular (EC 3.2.1.65), no gene assigned.
- 4 H2O + Kestopentaose (4 fru, 1 glc inulin-type fructo-oligosaccharide) => 4 D-Fructose + D-glucose in the extracellular space. Beta-2-1 fructan degradation, extracellular (EC 3.2.1.65), no gene assigned.
- 3 H2O + Kestotetraose (3 fru, 1 glc inulin-type fructo-oligosaccharide) => 3 D-Fructose + D-glucose in the extracellular space. Beta-2-1 fructan degradation, extracellular (EC 3.2.1.65), no gene assigned.
- H2O + Sucrose => D-Fructose + D-glucose in the cytosol. sucrose hydrolyzing enzyme (EC 3.2.1.26), encoded by WP_002389169.1 or WP_002384461.1.